Inositol phosphate metabolism in Streptococcus pneumoniae GA47439
Subsystem of AGORA2 Streptococcus pneumoniae GA47439, a genome-scale metabolic model of Streptococcus pneumoniae GA47439, version 2.01. It holds 3 reactions and 1 gene.

1. Myo-Inositol 1-Phosphatase, EC 3.1.3.25
   Water + 1D-myo-inositol 1-phosphate(2-) => myo-inositol + hydrogenphosphate  (cytosol)
   Genes: SPAR119_RS09235

2. Myo-Inositol 3-Phosphatase, EC 3.1.3.25
   Water + 1D-myo-inositol 3-phosphate(2-) => myo-inositol + hydrogenphosphate  (cytosol)
   Genes: SPAR119_RS09235

3. Myo-Inositol 4-Phosphatase, EC 3.1.3.25
   Water + 1D-myo-inositol 4-phosphate(2-) => myo-inositol + hydrogenphosphate  (cytosol)
   Genes: SPAR119_RS09235